Organism: Homo sapiens
Category: Metabolic

Description:
A triglyceride (TG, triacylglycerol, TAG, or triacylglyceride) is an ester derived from glycerol and three fatty acids. Triglycerides are the main constituents of body fat in humans and other animals, as well as vegetable fat. They are also present in the blood to enable the bidirectional transference of adipose fat and blood glucose from the liver, and are a major component of human skin oils. (Wikipedia) De novo biosynthesis of triglycerides is also known as the phosphatidic acid pathway, and it is mainly associated with the liver and adipose tissue. All membrane-localized enzymes are coloured dark green in the image. First, dihydroxyacetone phosphate (or glycerone phosphate) from glycolysis is used by the cytosolic enzyme glycerol-3-phosphate dehydrogenase [NAD(+)] to synthesize sn-glycerol 3-phosphate. Second, the mitochondrial outer membrane enzyme glycerol-3-phosphate acyltransferase esterifies an acyl-group to the sn-1 position of sn-glycerol 3-phosphate to form 1-acyl-sn-glycerol 3-phosphate (lysophosphatidic acid or LPA). The next three steps are localized to the endoplasmic reticulum membrane. The enzyme 1-acyl-sn-glycerol-3-phosphate acyltransferase converts LPA into phosphatidic acid (1,2-diacyl-sn-glycerol 3-phosphate) by esterifying an acyl-group to the sn-2 position of the glycerol backbone. Next, magnesium-dependent phosphatidate phosphatase catalyzes the conversion of phosphatidic acid into diacylglycerol. Last, the enzyme diacylglycerol O-acyltransferase synthesizes triacylglycerol from diacylglycerol and a fatty acyl-CoA.

Reactions:
1. NADH + Dihydroxyacetone phosphate + Hydrogen Ion => NAD + Glycerol 3-phosphate; catalyst: Glycerol-3-phosphate dehydrogenase [NAD(+)], cytoplasmic (GPD1)
2. Isotetracosanoyl-CoA + Glycerol 3-phosphate => Coenzyme A + LPA(i-24:0/0:0); catalyst: Glycerol-3-phosphate acyltransferase 1, mitochondrial (GPAM)
3. Eicosanoyl-CoA + LPA(i-24:0/0:0) => Coenzyme A + PA(i-24:0/20:0); catalyst: 1-acyl-sn-glycerol-3-phosphate acyltransferase alpha (AGPAT1)
4. Water + PA(i-24:0/20:0) => DG(i-24:0/20:0/0:0) + Phosphate; catalyst: Phosphatidate phosphatase LPIN1 (LPIN1)
5. DG(i-24:0/20:0/0:0) + Nonadecanoyl-CoA => Coenzyme A + TG(i-24:0/20:0/19:0); catalyst: Diacylglycerol O-acyltransferase 1 (DGAT1)

Linked pathways:
Glycolysis via Dihydroxyacetone phosphate

Proteins:
Glycerol-3-phosphate acyltransferase 1, mitochondrial (GPAM, Q9HCL2); Glycerol-3-phosphate dehydrogenase [NAD(+)], cytoplasmic (GPD1, P21695); 1-acyl-sn-glycerol-3-phosphate acyltransferase alpha (AGPAT1, Q99943); Diacylglycerol O-acyltransferase 1 (DGAT1, O75907); Phosphatidate phosphatase LPIN1 (LPIN1, Q14693)

Metabolites:
Coenzyme A; DG(i-24:0/20:0/0:0); Dihydroxyacetone phosphate; Eicosanoyl-CoA; Glycerol 3-phosphate; Hydrogen Ion; Isotetracosanoyl-CoA; LPA(i-24:0/0:0); NAD; NADH; Nonadecanoyl-CoA; PA(i-24:0/20:0); Phosphate; TG(i-24:0/20:0/19:0); Water

References:
PMID 18238778, PMID 21873652, PMID 16214399, PMID 8944226, PMID 24549054, PMID 7772607, PMID 14702039, PMID 17974005

Pathway: De Novo Triacylglycerol Biosynthesis TG(i-24:0/20:0/19:0) (SMP0042719, PW043623)